A KEGG organism pathway
Organism: Gluconobacter oxydans H24 (Prokaryotes > Bacteria > Alphaproteobacteria > Gluconobacter)
The steps and any description are KEGG's general ones. This genome's genes are matched to them by orthology.

Reaction sequence 1:
1. Pyruvate => (S)-2-Acetolactate. (S)-2-Acetolactate + CO2 <=> 2 Pyruvate (R00226, EC 2.2.1.6). Catalysed by acetolactate synthase I/II/III large subunit: B932_1038; acetolactate synthase I/III small subunit: B932_1037.
2. (S)-2-Acetolactate <=> 3-Hydroxy-3-methyl-2-oxobutanoic acid (R05071, EC 1.1.1.86). Catalysed by ketol-acid reductoisomerase: B932_1036.
3. 3-Hydroxy-3-methyl-2-oxobutanoic acid => (R)-2,3-Dihydroxy-3-methylbutanoate. (R)-2,3-Dihydroxy-3-methylbutanoate + NADP+ <=> 3-Hydroxy-3-methyl-2-oxobutanoic acid + NADPH + H+ (R04440, EC 1.1.1.86). Catalysed by ketol-acid reductoisomerase: B932_1036.
Alternative to steps 2-3: (S)-2-Acetolactate => (R)-2,3-Dihydroxy-3-methylbutanoate. (R)-2,3-Dihydroxy-3-methylbutanoate + NADP+ <=> (S)-2-Acetolactate + NADPH + H+ (R04439, EC 1.1.1.86). Catalysed by ketol-acid reductoisomerase: B932_1036.
4. (R)-2,3-Dihydroxy-3-methylbutanoate => 3-Methyl-2-oxobutanoic acid. (R)-2,3-Dihydroxy-3-methylbutanoate <=> 3-Methyl-2-oxobutanoic acid + H2O (R04441, EC 4.2.1.9). Catalysed by dihydroxy-acid dehydratase: B932_2543.
5. 3-Methyl-2-oxobutanoic acid <=> L-Valine. L-Valine + 2-Oxoglutarate <=> 3-Methyl-2-oxobutanoic acid + L-Glutamate (R01214, EC 2.6.1.42). Catalysed by branched-chain amino acid aminotransferase: B932_1920.
6. New starting compound: 2-Oxobutanoate => (S)-2-Aceto-2-hydroxybutanoate. Pyruvate + 2-Oxobutanoate <=> (S)-2-Aceto-2-hydroxybutanoate + CO2 (R08648, EC 2.2.1.6). Catalysed by acetolactate synthase I/II/III large subunit: B932_1038; acetolactate synthase I/III small subunit: B932_1037.
7. (S)-2-Aceto-2-hydroxybutanoate <=> (R)-3-Hydroxy-3-methyl-2-oxopentanoate (R05069, EC 1.1.1.86). Catalysed by ketol-acid reductoisomerase: B932_1036.
8. (R)-3-Hydroxy-3-methyl-2-oxopentanoate => (R)-2,3-Dihydroxy-3-methylpentanoate. (R)-2,3-Dihydroxy-3-methylpentanoate + NADP+ <=> (R)-3-Hydroxy-3-methyl-2-oxopentanoate + NADPH + H+ (R05068, EC 1.1.1.86). Catalysed by ketol-acid reductoisomerase: B932_1036.
9. (R)-2,3-Dihydroxy-3-methylpentanoate => (S)-3-Methyl-2-oxopentanoic acid. (R)-2,3-Dihydroxy-3-methylpentanoate <=> (S)-3-Methyl-2-oxopentanoic acid + H2O (R05070, EC 4.2.1.9). Catalysed by dihydroxy-acid dehydratase: B932_2543.
10. (S)-3-Methyl-2-oxopentanoic acid <=> L-Isoleucine. L-Isoleucine + 2-Oxoglutarate <=> (S)-3-Methyl-2-oxopentanoic acid + L-Glutamate (R02199, EC 2.6.1.42). Catalysed by branched-chain amino acid aminotransferase: B932_1920.

Reaction sequence 2:
1. L-Aspartate => 4-Phospho-L-aspartate. ATP + L-Aspartate <=> ADP + 4-Phospho-L-aspartate (R00480, EC 2.7.2.4). Catalysed by aspartate kinase: B932_2489.
2. 4-Phospho-L-aspartate => L-Aspartate 4-semialdehyde. L-Aspartate 4-semialdehyde + Orthophosphate + NADP+ <=> 4-Phospho-L-aspartate + NADPH + H+ (R02291, EC 1.2.1.11). Catalysed by aspartate-semialdehyde dehydrogenase: B932_1290.
3. L-Aspartate 4-semialdehyde => (2S,4S)-4-Hydroxy-2,3,4,5-tetrahydrodipicolinate. L-Aspartate 4-semialdehyde + Pyruvate <=> (2S,4S)-4-Hydroxy-2,3,4,5-tetrahydrodipicolinate + H2O (R10147, EC 4.3.3.7). Catalysed by 4-hydroxy-tetrahydrodipicolinate synthase: B932_2464.
4. (2S,4S)-4-Hydroxy-2,3,4,5-tetrahydrodipicolinate => 2,3,4,5-Tetrahydrodipicolinate. 2,3,4,5-Tetrahydrodipicolinate + NAD+ + H2O <=> (2S,4S)-4-Hydroxy-2,3,4,5-tetrahydrodipicolinate + NADH + H+ (R04198, EC 1.17.1.8). Catalysed by 4-hydroxy-tetrahydrodipicolinate reductase: B932_1309. Alternatively: 2,3,4,5-Tetrahydrodipicolinate + NADP+ + H2O <=> (2S,4S)-4-Hydroxy-2,3,4,5-tetrahydrodipicolinate + NADPH + H+ (R04199, EC 1.17.1.8). Catalysed by 4-hydroxy-tetrahydrodipicolinate reductase: B932_1309.
5. 2,3,4,5-Tetrahydrodipicolinate => N-Succinyl-2-L-amino-6-oxoheptanedioate. Succinyl-CoA + 2,3,4,5-Tetrahydrodipicolinate + H2O <=> CoA + N-Succinyl-2-L-amino-6-oxoheptanedioate (R04365, EC 2.3.1.117). Catalysed by 2,3,4,5-tetrahydropyridine-2,6-dicarboxylate N-succinyltransferase: B932_0238.
6. N-Succinyl-2-L-amino-6-oxoheptanedioate => N-Succinyl-LL-2,6-diaminoheptanedioate. N-Succinyl-LL-2,6-diaminoheptanedioate + 2-Oxoglutarate <=> N-Succinyl-2-L-amino-6-oxoheptanedioate + L-Glutamate (R04475, EC 2.6.1.17). Catalysed by acetylornithine/N-succinyldiaminopimelate aminotransferase: B932_0894; N-succinyldiaminopimelate aminotransferase: B932_1018.
7. N-Succinyl-LL-2,6-diaminoheptanedioate => LL-2,6-Diaminoheptanedioate. N-Succinyl-LL-2,6-diaminoheptanedioate + H2O <=> Succinate + LL-2,6-Diaminoheptanedioate (R02734, EC 3.5.1.18). Catalysed by succinyl-diaminopimelate desuccinylase: B932_0237.
8. LL-2,6-Diaminoheptanedioate <=> meso-2,6-Diaminoheptanedioate (R02735, EC 5.1.1.7). Catalysed by diaminopimelate epimerase: B932_1711.
9. meso-2,6-Diaminoheptanedioate => L-Lysine. meso-2,6-Diaminoheptanedioate <=> L-Lysine + CO2 (R00451, EC 4.1.1.20). Catalysed by diaminopimelate decarboxylase: B932_0037.

Reaction sequence 3:
1. 5-Phospho-alpha-D-ribose 1-diphosphate => 1-(5-Phospho-D-ribosyl)-ATP. 1-(5-Phospho-D-ribosyl)-ATP + Diphosphate <=> ATP + 5-Phospho-alpha-D-ribose 1-diphosphate (R01071, EC 2.4.2.17). Catalysed by ATP phosphoribosyltransferase: B932_1162; ATP phosphoribosyltransferase regulatory subunit: B932_1704.
2. 1-(5-Phospho-D-ribosyl)-ATP => Phosphoribosyl-AMP. 1-(5-Phospho-D-ribosyl)-ATP + H2O <=> Phosphoribosyl-AMP + Diphosphate (R04035, EC 3.6.1.31). Catalysed by phosphoribosyl-ATP pyrophosphohydrolase: B932_0396, B932_1884.
3. Phosphoribosyl-AMP => 5-(5-Phospho-D-ribosylaminoformimino)-1-(5-phosphoribosyl)-imidazole-4-carboxamide. Phosphoribosyl-AMP + H2O <=> 5-(5-Phospho-D-ribosylaminoformimino)-1-(5-phosphoribosyl)-imidazole-4-carboxamide (R04037, EC 3.5.4.19). Catalysed by phosphoribosyl-AMP cyclohydrolase: B932_3498.
4. 5-(5-Phospho-D-ribosylaminoformimino)-1-(5-phosphoribosyl)-imidazole-4-carboxamide <=> N-(5'-Phospho-D-1'-ribulosylformimino)-5-amino-1-(5''-phospho-D-ribosyl)-4-imidazolecarboxamide (R04640, EC 5.3.1.16). Catalysed by phosphoribosylformimino-5-aminoimidazole carboxamide ribotide isomerase: B932_1886.
5. N-(5'-Phospho-D-1'-ribulosylformimino)-5-amino-1-(5''-phospho-D-ribosyl)-4-imidazolecarboxamide => D-erythro-1-(Imidazol-4-yl)glycerol 3-phosphate. N-(5'-Phospho-D-1'-ribulosylformimino)-5-amino-1-(5''-phospho-D-ribosyl)-4-imidazolecarboxamide + L-Glutamine <=> D-erythro-1-(Imidazol-4-yl)glycerol 3-phosphate + 1-(5'-Phosphoribosyl)-5-amino-4-imidazolecarboxamide + L-Glutamate (R04558, EC 4.3.2.10). Catalysed by imidazole glycerol-phosphate synthase subunit HisF: B932_1885; imidazole glycerol-phosphate synthase subunit HisH: B932_1887.
6. D-erythro-1-(Imidazol-4-yl)glycerol 3-phosphate => 3-(Imidazol-4-yl)-2-oxopropyl phosphate. D-erythro-1-(Imidazol-4-yl)glycerol 3-phosphate <=> 3-(Imidazol-4-yl)-2-oxopropyl phosphate + H2O (R03457, EC 4.2.1.19). Catalysed by imidazoleglycerol-phosphate dehydratase: B932_1889.
7. 3-(Imidazol-4-yl)-2-oxopropyl phosphate => L-Histidinol phosphate. L-Histidinol phosphate + 2-Oxoglutarate <=> 3-(Imidazol-4-yl)-2-oxopropyl phosphate + L-Glutamate (R03243, EC 2.6.1.9). Catalysed by histidinol-phosphate aminotransferase: B932_0330, B932_2746.
8. L-Histidinol phosphate => L-Histidinol. L-Histidinol phosphate + H2O <=> L-Histidinol + Orthophosphate (R03013, EC 3.1.3.15). Catalysed by histidinol-phosphatase: B932_2461.
9. L-Histidinol => L-Histidinal. L-Histidinol + NAD+ <=> L-Histidinal + NADH + H+ (R03012, EC 1.1.1.23). Catalysed by histidinol dehydrogenase: B932_1161.
10. L-Histidinal => L-Histidine. L-Histidinal + H2O + NAD+ <=> L-Histidine + NADH + H+ (R01163, EC 1.1.1.23). Catalysed by histidinol dehydrogenase: B932_1161.

Reaction sequence 4:
1. Phosphoenolpyruvate + D-Erythrose 4-phosphate => 2-Dehydro-3-deoxy-D-arabino-heptonate 7-phosphate. Phosphoenolpyruvate + D-Erythrose 4-phosphate + H2O <=> 2-Dehydro-3-deoxy-D-arabino-heptonate 7-phosphate + Orthophosphate (R01826, EC 2.5.1.54). Catalysed by 3-deoxy-7-phosphoheptulonate synthase: B932_0146.
2. 2-Dehydro-3-deoxy-D-arabino-heptonate 7-phosphate => 3-Dehydroquinate. 2-Dehydro-3-deoxy-D-arabino-heptonate 7-phosphate <=> 3-Dehydroquinate + Orthophosphate (R03083, EC 4.2.3.4). Catalysed by shikimate kinase / 3-dehydroquinate synthase: B932_0283.
3. 3-Dehydroquinate => 3-Dehydroshikimate. 3-Dehydroquinate <=> 3-Dehydroshikimate + H2O (R03084, EC 4.2.1.10). Catalysed by 3-dehydroquinate dehydratase II: B932_1936.
4. 3-Dehydroshikimate => Shikimate. Shikimate + NADP+ <=> 3-Dehydroshikimate + NADPH + H+ (R02413, EC 1.1.1.25). Catalysed by shikimate dehydrogenase: B932_0021.
5. Shikimate => Shikimate 3-phosphate. ATP + Shikimate <=> ADP + Shikimate 3-phosphate (R02412, EC 2.7.1.71). Catalysed by shikimate kinase / 3-dehydroquinate synthase: B932_0283.
6. Shikimate 3-phosphate => 5-O-(1-Carboxyvinyl)-3-phosphoshikimate. Phosphoenolpyruvate + Shikimate 3-phosphate <=> Orthophosphate + 5-O-(1-Carboxyvinyl)-3-phosphoshikimate (R03460, EC 2.5.1.19). Catalysed by 3-phosphoshikimate 1-carboxyvinyltransferase: B932_0638.
7. 5-O-(1-Carboxyvinyl)-3-phosphoshikimate => Chorismate. 5-O-(1-Carboxyvinyl)-3-phosphoshikimate <=> Chorismate + Orthophosphate (R01714, EC 4.2.3.5). Catalysed by chorismate synthase: B932_3534.

Reaction sequence 5:
1. Chorismate => Anthranilate. Chorismate + Ammonia <=> Anthranilate + Pyruvate + H2O (R00985, EC 4.1.3.27). Catalysed by anthranilate synthase component I: B932_2714; anthranilate synthase component II: B932_2713. Alternatively: Chorismate + L-Glutamine <=> Anthranilate + Pyruvate + L-Glutamate (R00986, EC 4.1.3.27). Catalysed by anthranilate synthase component I: B932_2714; anthranilate synthase component II: B932_2713.
2. Anthranilate => N-(5-Phospho-D-ribosyl)anthranilate. N-(5-Phospho-D-ribosyl)anthranilate + Diphosphate <=> Anthranilate + 5-Phospho-alpha-D-ribose 1-diphosphate (R01073, EC 2.4.2.18). Catalysed by anthranilate phosphoribosyltransferase: B932_2712.
3. N-(5-Phospho-D-ribosyl)anthranilate <=> 1-(2-Carboxyphenylamino)-1-deoxy-D-ribulose 5-phosphate (R03509, EC 5.3.1.24). Catalysed by phosphoribosylanthranilate isomerase: B932_2768.
4. 1-(2-Carboxyphenylamino)-1-deoxy-D-ribulose 5-phosphate => Indoleglycerol phosphate. 1-(2-Carboxyphenylamino)-1-deoxy-D-ribulose 5-phosphate <=> Indoleglycerol phosphate + CO2 + H2O (R03508, EC 4.1.1.48). Catalysed by indole-3-glycerol phosphate synthase: B932_2711.
5. Indoleglycerol phosphate => L-Tryptophan. L-Serine + Indoleglycerol phosphate <=> L-Tryptophan + D-Glyceraldehyde 3-phosphate + H2O (R02722, EC 4.2.1.20). Catalysed by tryptophan synthase alpha chain: B932_0934; tryptophan synthase beta chain: B932_0935.

Reaction sequence 6:
1. L-Glutamate => N-Acetyl-L-glutamate. Acetyl-CoA + L-Glutamate <=> CoA + N-Acetyl-L-glutamate (R00259, EC 2.3.1.1). Catalysed by glutamate N-acetyltransferase / amino-acid N-acetyltransferase: B932_0357.
2. N-Acetyl-L-glutamate => N-Acetyl-L-glutamate 5-phosphate. ATP + N-Acetyl-L-glutamate <=> ADP + N-Acetyl-L-glutamate 5-phosphate (R02649, EC 2.7.2.8). Catalysed by acetylglutamate kinase: B932_0241.
3. N-Acetyl-L-glutamate 5-phosphate => N-Acetyl-L-glutamate 5-semialdehyde. N-Acetyl-L-glutamate 5-semialdehyde + Orthophosphate + NADP+ <=> N-Acetyl-L-glutamate 5-phosphate + NADPH + H+ (R03443, EC 1.2.1.38). Catalysed by N-acetyl-gamma-glutamyl-phosphate reductase: B932_1701.
4. N-Acetyl-L-glutamate 5-semialdehyde => N-Acetylornithine. N-Acetylornithine + 2-Oxoglutarate <=> N-Acetyl-L-glutamate 5-semialdehyde + L-Glutamate (R02283, EC 2.6.1.11). Catalysed by acetylornithine/N-succinyldiaminopimelate aminotransferase: B932_0894.
5. N-Acetylornithine => L-Ornithine. N-Acetylornithine + H2O <=> Acetate + L-Ornithine (R00669, EC 3.5.1.16). Catalysed by acetylornithine deacetylase: B932_2684. Alternatively: N-Acetylornithine + L-Glutamate <=> L-Ornithine + N-Acetyl-L-glutamate (R02282, EC 2.3.1.35). Catalysed by glutamate N-acetyltransferase / amino-acid N-acetyltransferase: B932_0357.

Reaction sequence 7:
1. Glycerone phosphate <=> D-Glyceraldehyde 3-phosphate. D-Glyceraldehyde 3-phosphate <=> Glycerone phosphate (R01015, EC 5.3.1.1). Catalysed by triosephosphate isomerase (TIM): B932_2716.
2. D-Glyceraldehyde 3-phosphate <=> 3-Phospho-D-glyceroyl phosphate. D-Glyceraldehyde 3-phosphate + Orthophosphate + NAD+ <=> 3-Phospho-D-glyceroyl phosphate + NADH + H+ (R01061, EC 1.2.1.12). Catalysed by glyceraldehyde 3-phosphate dehydrogenase (phosphorylating): B932_0652, B932_1589.
3. 3-Phospho-D-glyceroyl phosphate <=> 3-Phospho-D-glycerate. ATP + 3-Phospho-D-glycerate <=> ADP + 3-Phospho-D-glyceroyl phosphate (R01512, EC 2.7.2.3). Catalysed by phosphoglycerate kinase: B932_1590.
4. 3-Phospho-D-glycerate <=> 2-Phospho-D-glycerate. 2-Phospho-D-glycerate <=> 3-Phospho-D-glycerate (R01518, EC 5.4.2.12). Catalysed by 2,3-bisphosphoglycerate-independent phosphoglycerate mutase: B932_2056.
5. 2-Phospho-D-glycerate <=> Phosphoenolpyruvate. 2-Phospho-D-glycerate <=> Phosphoenolpyruvate + H2O (R00658, EC 4.2.1.11). Catalysed by enolase 1/2/3: B932_1797, B932_2721.
6. Phosphoenolpyruvate => Pyruvate. ATP + Pyruvate <=> ADP + Phosphoenolpyruvate (R00200, EC 2.7.1.40). Catalysed by pyruvate kinase: B932_2752.

Reaction sequence 8:
1. L-Aspartate => 4-Phospho-L-aspartate. Reaction R00480 (B932_2489), as in step 1 of reaction sequence 2.
2. 4-Phospho-L-aspartate => L-Aspartate 4-semialdehyde. Reaction R02291 (B932_1290), as in step 2 of reaction sequence 2.
3. L-Aspartate 4-semialdehyde => L-Homoserine. L-Homoserine + NAD+ <=> L-Aspartate 4-semialdehyde + NADH + H+ (R01773, EC 1.1.1.3). Catalysed by homoserine dehydrogenase: B932_0521. Alternatively: L-Homoserine + NADP+ <=> L-Aspartate 4-semialdehyde + NADPH + H+ (R01775, EC 1.1.1.3). Catalysed by homoserine dehydrogenase: B932_0521.
4. L-Homoserine => O-Phospho-L-homoserine. ATP + L-Homoserine <=> ADP + O-Phospho-L-homoserine (R01771, EC 2.7.1.39). Catalysed by homoserine kinase type II: B932_2303.
5. O-Phospho-L-homoserine => L-Threonine. O-Phospho-L-homoserine + H2O <=> L-Threonine + Orthophosphate (R01466, EC 4.2.3.1). Catalysed by threonine synthase: B932_0122.

Reaction sequence 9:
1. D-Fructose 6-phosphate + D-Glyceraldehyde 3-phosphate <=> D-Erythrose 4-phosphate + D-Xylulose 5-phosphate (R01067, EC 2.2.1.1). Catalysed by transketolase: B932_0327.
2. D-Erythrose 4-phosphate + D-Fructose 6-phosphate <=> Sedoheptulose 7-phosphate + D-Glyceraldehyde 3-phosphate. Sedoheptulose 7-phosphate + D-Glyceraldehyde 3-phosphate <=> D-Erythrose 4-phosphate + D-Fructose 6-phosphate (R08575, EC 2.2.1.2). Catalysed by transaldolase / glucose-6-phosphate isomerase: B932_0326.
3. Sedoheptulose 7-phosphate + D-Glyceraldehyde 3-phosphate <=> D-Ribose 5-phosphate + D-Xylulose 5-phosphate (R01641, EC 2.2.1.1). Catalysed by transketolase: B932_0327.
4. D-Xylulose 5-phosphate <=> D-Ribulose 5-phosphate. D-Ribulose 5-phosphate <=> D-Xylulose 5-phosphate (R01529, EC 5.1.3.1). Catalysed by ribulose-phosphate 3-epimerase: B932_1522.
5. D-Ribulose 5-phosphate <=> D-Ribose 5-phosphate. D-Ribose 5-phosphate <=> D-Ribulose 5-phosphate (R01056, EC 5.3.1.6). Catalysed by ribose 5-phosphate isomerase A: B932_0322.

Reaction sequence 10:
1. 3-Phospho-D-glycerate <=> 3-Phosphonooxypyruvate. 3-Phospho-D-glycerate + NAD+ <=> 3-Phosphonooxypyruvate + NADH + H+ (R01513, EC 1.1.1.95). Catalysed by D-3-phosphoglycerate dehydrogenase / 2-oxoglutarate reductase: B932_2460, B932_3057.
2. 3-Phosphonooxypyruvate <=> O-Phospho-L-serine. O-Phospho-L-serine + 2-Oxoglutarate <=> 3-Phosphonooxypyruvate + L-Glutamate (R04173, EC 2.6.1.52). Catalysed by phosphoserine aminotransferase: B932_1703.
3. O-Phospho-L-serine => L-Serine. O-Phospho-L-serine + H2O <=> L-Serine + Orthophosphate (R00582, EC 3.1.3.3). Catalysed by phosphoserine phosphatase: B932_1040.

Reaction sequence 11:
1. Oxaloacetate + Acetyl-CoA => Citrate. Citrate + CoA <=> Acetyl-CoA + H2O + Oxaloacetate (R00351, EC 2.3.3.1). Catalysed by citrate synthase: B932_3524.
2. Citrate => Isocitrate. Citrate <=> cis-Aconitate + H2O (R01325, EC 4.2.1.3). Catalysed by aconitate hydratase: B932_1560. Then: Isocitrate <=> cis-Aconitate + H2O (R01900, EC 4.2.1.3). Catalysed by aconitate hydratase: B932_1560. Alternatively: Citrate <=> Isocitrate (R01324, EC 4.2.1.3). Catalysed by aconitate hydratase: B932_1560.
3. Isocitrate => 2-Oxoglutarate. Isocitrate + NAD+ <=> 2-Oxoglutarate + CO2 + NADH + H+ (R00709, EC 1.1.1.41). Catalysed by isocitrate dehydrogenase (NAD+): B932_1561.

Reaction sequence 12:
1. L-Glutamate => L-Glutamyl 5-phosphate. ATP + L-Glutamate <=> ADP + L-Glutamyl 5-phosphate (R00239, EC 2.7.2.11). Catalysed by glutamate 5-kinase: B932_2340.
2. L-Glutamyl 5-phosphate => L-Glutamate 5-semialdehyde. L-Glutamate 5-semialdehyde + Orthophosphate + NADP+ <=> L-Glutamyl 5-phosphate + NADPH + H+ (R03313, EC 1.2.1.41). Catalysed by glutamate-5-semialdehyde dehydrogenase: B932_0964.
3. L-Glutamate 5-semialdehyde => (S)-1-Pyrroline-5-carboxylate. L-Glutamate 5-semialdehyde <=> (S)-1-Pyrroline-5-carboxylate + H2O (R03314). Non-enzymatic.
4. (S)-1-Pyrroline-5-carboxylate => L-Proline. L-Proline + NADP+ <=> (S)-1-Pyrroline-5-carboxylate + NADPH + H+ (R01251, EC 1.5.1.2). Catalysed by pyrroline-5-carboxylate reductase: B932_0982.

Reaction sequence 13:
1. Carbamoyl phosphate + L-Ornithine => L-Citrulline. Carbamoyl phosphate + L-Ornithine <=> Orthophosphate + L-Citrulline (R01398, EC 2.1.3.3). Catalysed by ornithine carbamoyltransferase: B932_0895.
2. L-Citrulline + L-Aspartate => N-(L-Arginino)succinate. ATP + L-Citrulline + L-Aspartate <=> AMP + Diphosphate + N-(L-Arginino)succinate (R01954, EC 6.3.4.5). Catalysed by argininosuccinate synthase: B932_2138.
3. N-(L-Arginino)succinate => L-Arginine + Fumarate. N-(L-Arginino)succinate <=> Fumarate + L-Arginine (R01086, EC 4.3.2.1). Catalysed by argininosuccinate lyase: B932_0026.

Reaction sequence 14:
1. L-Serine => O-Acetyl-L-serine. L-Serine + Acetyl-CoA <=> O-Acetyl-L-serine + CoA (R00586, EC 2.3.1.30). Catalysed by serine O-acetyltransferase: B932_1444.
2. O-Acetyl-L-serine + Hydrogen sulfide => L-Cysteine. O-Acetyl-L-serine + Hydrogen sulfide <=> L-Cysteine + Acetate (R00897, EC 2.5.1.47). Catalysed by cysteine synthase: B932_0435, B932_0756.

Reaction sequence 15 (genes listed for only part of it):
1. L-Aspartate => 4-Phospho-L-aspartate. Reaction R00480 (B932_2489), as in step 1 of reaction sequence 2.
2. 4-Phospho-L-aspartate => L-Aspartate 4-semialdehyde. Reaction R02291 (B932_1290), as in step 2 of reaction sequence 2.
3. L-Aspartate 4-semialdehyde => L-Homoserine. Reaction R01773 (B932_0521), as in step 3 of reaction sequence 8. Alternatively: Reaction R01775 (B932_0521), as in step 3 of reaction sequence 8.
4. L-Homoserine => O-Succinyl-L-homoserine. Succinyl-CoA + L-Homoserine <=> CoA + O-Succinyl-L-homoserine (R01777, EC 2.3.1.46). Catalysed by homoserine O-acetyltransferase/O-succinyltransferase: B932_2191.
5. O-Succinyl-L-homoserine => L-Cystathionine. Reaction R03260. No gene is listed for this step.
6. From the product of step 3: L-Homoserine => O-Phospho-L-homoserine. Reaction R01771 (B932_2303), as in step 4 of reaction sequence 8.
7. O-Phospho-L-homoserine => L-Cystathionine. Reaction R13363. No gene is listed for this step.
8. L-Cystathionine => L-Homocysteine. L-Cystathionine + H2O <=> L-Homocysteine + Ammonia + Pyruvate (R01286, EC 4.4.1.13). Catalysed by cysteine-S-conjugate beta-lyase: B932_2457; cysteine-S-conjugate beta-lyase: B932_1133.
9. L-Homocysteine => L-Methionine. 5-Methyltetrahydrofolate + L-Homocysteine <=> Tetrahydrofolate + L-Methionine (R00946, EC 2.1.1.13). Catalysed by 5-methyltetrahydrofolate--homocysteine methyltransferase: B932_3422.

Reaction sequence 16:
1. Chorismate <=> Prephenate (R01715, EC 5.4.99.5). Catalysed by chorismate mutase: B932_3521.
2. Prephenate => Phenylpyruvate. Prephenate <=> Phenylpyruvate + H2O + CO2 (R01373, EC 4.2.1.51). Catalysed by prephenate dehydratase: B932_2463.
3. Phenylpyruvate => L-Phenylalanine. L-Phenylalanine + 2-Oxoglutarate <=> Phenylpyruvate + L-Glutamate (R00694, EC 2.6.1.1, 2.6.1.9). Catalysed by aspartate aminotransferase: B932_2289, B932_2290; histidinol-phosphate aminotransferase: B932_0330, B932_2746.

Reaction sequence 17 (genes listed for only part of it):
1. Pyruvate => (R)-2-Methylmalate. Reaction R07399. No gene is listed for this step.
2. (R)-2-Methylmalate => 2-Methylmaleate. (R)-2-Methylmalate <=> 2-Methylmaleate + H2O (R03896, EC 4.2.1.35). Catalysed by 3-isopropylmalate/(R)-2-methylmalate dehydratase large subunit: B932_2286; 3-isopropylmalate/(R)-2-methylmalate dehydratase small subunit: B932_2287.
3. 2-Methylmaleate => D-erythro-3-Methylmalate. 2-Methylmaleate + H2O <=> D-erythro-3-Methylmalate (R03898, EC 4.2.1.35). Catalysed by 3-isopropylmalate/(R)-2-methylmalate dehydratase large subunit: B932_2286; 3-isopropylmalate/(R)-2-methylmalate dehydratase small subunit: B932_2287.
4. D-erythro-3-Methylmalate => 2-Oxobutanoate. 2-Oxobutanoate + CO2 + NADH + H+ <=> D-erythro-3-Methylmalate + NAD+ (R00994, EC 1.1.1.85). Catalysed by 3-isopropylmalate dehydrogenase: B932_2288.

Further reactions:
N-Acetyl-L-citrulline => L-Citrulline. N-Acetyl-L-citrulline + H2O <=> Acetate + L-Citrulline (R09107, EC 3.5.1.16). Catalysed by acetylornithine deacetylase: B932_2684.
L-Threonine => 2-Oxobutanoate. L-Threonine <=> 2-Oxobutanoate + Ammonia (R00996, EC 4.3.1.19). Catalysed by threonine dehydratase: B932_2062.
L-Methionine => S-Adenosyl-L-methionine. Orthophosphate + Diphosphate + S-Adenosyl-L-methionine <=> ATP + L-Methionine + H2O (R00177, EC 2.5.1.6). Catalysed by S-adenosylmethionine synthetase: B932_1306.
S-Adenosyl-L-homocysteine => S-Ribosyl-L-homocysteine. S-Adenosyl-L-homocysteine + H2O <=> S-Ribosyl-L-homocysteine + Adenine (R00194, EC 3.2.2.9). Catalysed by adenosylhomocysteine nucleosidase: B932_2741.
L-Arginine => L-Ornithine + Urea. L-Arginine + H2O <=> L-Ornithine + Urea (R00551, EC 3.5.3.1). Catalysed by arginase: B932_3230.
D-Fructose 1,6-bisphosphate <=> D-Glyceraldehyde 3-phosphate. D-Fructose 1,6-bisphosphate <=> Glycerone phosphate + D-Glyceraldehyde 3-phosphate (R01068, EC 4.1.2.13). Catalysed by fructose-bisphosphate aldolase, class I: B932_1314; fructose-bisphosphate aldolase, class II: B932_1406.
Prephenate => 3-(4-Hydroxyphenyl)pyruvate. Prephenate + NAD+ <=> 3-(4-Hydroxyphenyl)pyruvate + CO2 + NADH + H+ (R01728, EC 1.3.1.12). Catalysed by cyclohexadieny/prephenate dehydrogenase: B932_2751.
3-(4-Hydroxyphenyl)pyruvate => L-Tyrosine. L-Tyrosine + 2-Oxoglutarate <=> 3-(4-Hydroxyphenyl)pyruvate + L-Glutamate (R00734, EC 2.6.1.1, 2.6.1.9). Catalysed by aspartate aminotransferase: B932_2289, B932_2290; histidinol-phosphate aminotransferase: B932_0330, B932_2746.
L-Arogenate => L-Tyrosine. L-Arogenate + NAD+ <=> L-Tyrosine + CO2 + NADH + H+ (R00732, EC 1.3.1.43). Catalysed by cyclohexadieny/prephenate dehydrogenase: B932_2751.
L-Arogenate => L-Phenylalanine. L-Arogenate <=> L-Phenylalanine + H2O + CO2 (R00691, EC 4.2.1.51). Catalysed by prephenate dehydratase: B932_2463.
D-Ribose 5-phosphate => 5-Phospho-alpha-D-ribose 1-diphosphate. ATP + D-Ribose 5-phosphate <=> AMP + 5-Phospho-alpha-D-ribose 1-diphosphate (R01049, EC 2.7.6.1). Catalysed by ribose-phosphate pyrophosphokinase: B932_1199.
3-Methyl-2-oxobutanoic acid => alpha-Isopropylmalate. alpha-Isopropylmalate + CoA <=> Acetyl-CoA + 3-Methyl-2-oxobutanoic acid + H2O (R01213, EC 2.3.3.13). Catalysed by 2-isopropylmalate synthase: B932_0188.
alpha-Isopropylmalate => (2R,3S)-3-Isopropylmalate. (2R,3S)-3-Isopropylmalate <=> alpha-Isopropylmalate (R10170, EC 4.2.1.33). Catalysed by 3-isopropylmalate/(R)-2-methylmalate dehydratase large subunit: B932_2286; 3-isopropylmalate/(R)-2-methylmalate dehydratase small subunit: B932_2287.
(2R,3S)-3-Isopropylmalate => 4-Methyl-2-oxopentanoate. (2R,3S)-3-Isopropylmalate + NAD+ <=> 4-Methyl-2-oxopentanoate + CO2 + NADH + H+ (R10052, EC 1.1.1.85). Catalysed by 3-isopropylmalate dehydrogenase: B932_2288.
L-Aspartate <=> Oxaloacetate. L-Aspartate + 2-Oxoglutarate <=> Oxaloacetate + L-Glutamate (R00355, EC 2.6.1.1). Catalysed by aspartate aminotransferase: B932_2289, B932_2290.
L-Aspartate => L-Asparagine. ATP + L-Aspartate + L-Glutamine + H2O <=> AMP + Diphosphate + L-Asparagine + L-Glutamate (R00578, EC 6.3.5.4). Catalysed by asparagine synthase (glutamine-hydrolysing): B932_0016.
L-Glutamate => L-Glutamine. ATP + L-Glutamate + Ammonia <=> ADP + Orthophosphate + L-Glutamine (R00253, EC 6.3.1.2). Catalysed by glutamine synthetase: B932_1020.
L-Glutamine => L-Glutamate. 2 L-Glutamate + NADP+ <=> L-Glutamine + 2-Oxoglutarate + NADPH + H+ (R00114, EC 1.4.1.13). Catalysed by glutamate synthase (NADPH) large chain: B932_0212; glutamate synthase (NADPH) small chain: B932_0213.
L-Threonine <=> Glycine. L-Threonine <=> Glycine + Acetaldehyde (R00751, EC 4.1.2.48). Catalysed by threonine aldolase: B932_1394.
Glycine <=> L-Serine. 5,10-Methylenetetrahydrofolate + Glycine + H2O <=> Tetrahydrofolate + L-Serine (R00945, EC 2.1.2.1). Catalysed by glycine hydroxymethyltransferase: B932_2687.
L-Serine => Pyruvate. L-Serine <=> Pyruvate + Ammonia (R00220, EC 4.3.1.17, 4.3.1.19). Catalysed by L-serine dehydratase: B932_0418; threonine dehydratase: B932_2062.
(S)-1-Pyrroline-5-carboxylate => L-Proline. L-Proline + NAD+ <=> (S)-1-Pyrroline-5-carboxylate + NADH + H+ (R01248, EC 1.5.1.2). Catalysed by pyrroline-5-carboxylate reductase: B932_0982.
O-Phospho-L-serine => L-Cysteine. O-Phospho-L-serine + Hydrogen sulfide <=> L-Cysteine + Orthophosphate (R07274, EC 2.5.1.47). Catalysed by cysteine synthase: B932_0435, B932_0756.
L-Histidinol => L-Histidine. L-Histidinol + 2 NAD+ + H2O <=> L-Histidine + 2 NADH + 2 H+ (R01158, EC 1.1.1.23). Catalysed by histidinol dehydrogenase: B932_1161.
L-Leucine <=> 4-Methyl-2-oxopentanoate. L-Leucine + 2-Oxoglutarate <=> 4-Methyl-2-oxopentanoate + L-Glutamate (R01090, EC 2.6.1.42). Catalysed by branched-chain amino acid aminotransferase: B932_1920.

This pathway is Biosynthesis of amino acids - Gluconobacter oxydans H24.
KEGG pathway goh01230
Class: Pathway map

This map presents a modular architecture of the biosynthesis pathways of twenty amino acids, which may be viewed as consisting of the core part and its extensions. The core part is the KEGG module for conversion of three-carbon compounds from glyceraldehyde-3P to pyruvate, together with the pathways around serine and glycine. This KEGG module is the most conserved one in the KEGG MODULE database and is found in almost all the completely sequenced genomes. The extensions are the pathways containing the reaction modules RM001, RM033, RM032, and RM002 for biosynthesis of branched-chain amino acids (left) and basic amino acids (bottom), and the pathways for biosynthesis of histidine and aromatic amino acids (top right). It is interesting to note that the so-called essential amino acids that cannot be synthesized in human and other organisms generally appear in these extensions. Furthermore, the bottom extension of basic amino acids appears to be most divergent containing multiple pathways for lysine biosynthesis and multiple gene sets for arginine biosynthesis.

Modules complete in this genome:
Valine/isoleucine biosynthesis, pyruvate => valine / 2-oxobutanoate => isoleucine (M00019)
Serine biosynthesis, glycerate-3P => serine (M00020)
Cysteine biosynthesis, serine => cysteine (M00021)
Shikimate pathway, phosphoenolpyruvate + erythrose-4P => chorismate (M00022)
Tryptophan biosynthesis, chorismate => tryptophan (M00023)
Histidine biosynthesis, PRPP => histidine (M00026)
Ornithine biosynthesis, glutamate => ornithine (M00028)
Citrate cycle, first carbon oxidation, oxaloacetate => 2-oxoglutarate (M00010)
Glycolysis, core module involving three-carbon compounds (M00002)
PRPP biosynthesis, ribose-5P => PRPP (M00005)
Pentose phosphate pathway, non-oxidative phase, fructose-6P => ribose-5P (M00007)
Proline biosynthesis, glutamate => proline (M00015)
Lysine biosynthesis, succinyl-DAP pathway, aspartate => lysine (M00016)
Threonine biosynthesis, aspartate => homoserine => threonine (M00018)
Isoleucine biosynthesis, threonine => 2-oxobutanoate => isoleucine (M00570)
Leucine biosynthesis, 2-oxoisovalerate => 2-oxoisocaproate (M00432)
Arginine biosynthesis, ornithine => arginine (M00844)
